oxygenic photosynthesis in Cucumis sativus
Subsystem of Cucumis_sativus_SEED_model (dengxiao01/model_contorl), a genome-scale metabolic model of Cucumis sativus. It holds 5 reactions and 20 genes.
The model file names no subsystems; reactions are grouped by the subsystem or pathway that their identifiers have in BiGG, VMH, KEGG or MetaCyc, so a group may be only a fragment of its pathway.

1. TPNH ferredoxin reductase (rxn17196_c0), EC 1.18.1.2
   NADP + H+ + 2 Reduced-ferredoxins => NADPH + 2 Oxidized-ferredoxins  (cytosol_0)
   Genes: Cucsa.322640.1 or Cucsa.048250.1

2. TPNH ferredoxin reductase d0 (rxn17196_d0), EC 1.18.1.2
   NADP + H+ + 2 Reduced-ferredoxins => NADPH + 2 Oxidized-ferredoxins  (stroma_0)
   Genes: Cucsa.322640.1 or Cucsa.048250.1

3. plastoquinol plastocyanin reductase (rxn20595_c0), EC 1.10.9.1, 1.10.99.1
   2 Oxidized-Plastocyanins + (all-E)-2,3-dimethyl-5-(3,7,11,15,19,23,27,31,35-nonamethyl-2,6,10,14,18,22,26,30,34-hexatricontanonaenyl)-1,4-benzenediol => 2 H+ + (all-E)-2,3-dimethyl-5-(3,7,11,15,19,23,27,31,35-nonamethyl-2,6,10,14,18,22,26,30,34-hexatricontanonaenyl)-2,5-cyclohexadiene-1-4-dione + 2 Plastocyanin-Reduced  (cytosol_0)
   Genes: Cucsa.148060.1 or Cucsa.354360.1 or Cucsa.180050.1

4. plastoquinol plastocyanin reductase d0 (rxn20595_d0), EC 1.10.9.1, 1.10.99.1
   2 Oxidized-Plastocyanins + (all-E)-2,3-dimethyl-5-(3,7,11,15,19,23,27,31,35-nonamethyl-2,6,10,14,18,22,26,30,34-hexatricontanonaenyl)-1,4-benzenediol => 2 H+ + (all-E)-2,3-dimethyl-5-(3,7,11,15,19,23,27,31,35-nonamethyl-2,6,10,14,18,22,26,30,34-hexatricontanonaenyl)-2,5-cyclohexadiene-1-4-dione + 2 Plastocyanin-Reduced  (stroma_0)
   Genes: Cucsa.148060.1 or Cucsa.354360.1 or Cucsa.180050.1

5. H2O:plastoquinone reductase (light-dependent) (rxn20632_d0), EC 1.10.3.9
   2 H2O + 4 hn + 2 (all-E)-2,3-dimethyl-5-(3,7,11,15,19,23,27,31,35-nonamethyl-2,6,10,14,18,22,26,30,34-hexatricontanonaenyl)-2,5-cyclohexadiene-1-4-dione => O2 + 2 (all-E)-2,3-dimethyl-5-(3,7,11,15,19,23,27,31,35-nonamethyl-2,6,10,14,18,22,26,30,34-hexatricontanonaenyl)-1,4-benzenediol  (stroma_0)
   Genes: Cucsa.179820.1 or Cucsa.172880.1 or Cucsa.101900.1 or Cucsa.179900.1 or Cucsa.086350.1 or Cucsa.147810.1 or Cucsa.388270.1 or (Cucsa.221180.1 or Cucsa.333920.1) or Cucsa.129990.1 or Cucsa.388680.1 or Cucsa.128310.1 or Cucsa.119260.1 or (Cucsa.390430.1 or Cucsa.355160.1)

Genes: Cucsa.322640.1, Cucsa.048250.1, Cucsa.148060.1, Cucsa.354360.1, Cucsa.180050.1, Cucsa.179820.1, Cucsa.172880.1, Cucsa.101900.1, Cucsa.179900.1, Cucsa.086350.1, Cucsa.147810.1, Cucsa.388270.1, Cucsa.221180.1, Cucsa.333920.1, Cucsa.129990.1, Cucsa.388680.1, Cucsa.128310.1, Cucsa.119260.1, Cucsa.390430.1, Cucsa.355160.1